One subsystem of MegaModel for ASV00007 from 2 GCFs (ModelSEED/ProjectNotebooks), a genome-scale metabolic model of an organism or community that the file does not name: 5 reactions and 6 genes.
The model file names no subsystems; reactions are grouped by the subsystem or pathway that their identifiers have in BiGG, VMH, KEGG or MetaCyc, so a group may be only a fragment of its pathway.

reaction | equation | compartment | EC | gene rule | PMID
Adenosylhomocysteinase | S-Adenosyl-L-homocysteine + H2O <=> Adenosine + L-homocysteine | cytosol | 3.3.1.1 | Akkermansia_muciniphila_YL44__.RAST.CDS.203 or Akkermansia_muciniphila_YL44__.RAST.CDS.2610 | -
L-methionine-S-oxide reductase, reversible | L-Methionine Sulfoxide + Reduced thioredoxin <=> H2O + L-methionine + Oxidized thioredoxin | cytosol | 1.8.4.13, 1.8.4.14 | Akkermansia_muciniphila_YL44__.RAST.CDS.20 | -
cysteine synthase (Thiosulfate) | O-Acetyl-L-serine + Reduced thioredoxin + thiosulfate(2-) <=> Acetate + L-cysteine + H+ + Sulfite + Oxidized thioredoxin | cytosol | 2.5.1.47 | Akkermansia_muciniphila_YL44__.RAST.CDS.1324 | -
Serine acetyltransferase (EC 2.3.1.30) | Acetyl-CoA + L-serine => O-Acetyl-L-serine + CoA | cytosol | 2.3.1.30 | Akkermansia_muciniphila_YL44__.RAST.CDS.2197 | -
L-Serine Ammonia-Lyase Ec:4.3.1.17 | L-serine => Ammonium + Pyruvate | cytosol | 4.3.1.17 | Akkermansia_muciniphila_YL44__.RAST.CDS.474 and Akkermansia_muciniphila_YL44__.RAST.CDS.474 | -

Genes: Akkermansia_muciniphila_YL44__.RAST.CDS.203, Akkermansia_muciniphila_YL44__.RAST.CDS.2610, Akkermansia_muciniphila_YL44__.RAST.CDS.1324, Akkermansia_muciniphila_YL44__.RAST.CDS.20, Akkermansia_muciniphila_YL44__.RAST.CDS.2197, Akkermansia_muciniphila_YL44__.RAST.CDS.474

Subsystem: Methionine and cysteine metabolism